Propanoate metabolism in Homo sapiens
Subsystem of blankName (saracardoso/Metabolic_Models), a genome-scale metabolic model of Homo sapiens. It holds 21 reactions and 45 genes.

reaction | equation | compartment | EC | gene rule | PMID
MAR00153 | ATP + CoA + propanoate → AMP + PPi + propanoyl-CoA | cytosol | 6.2.1.17, 6.2.1.1, 3.1.2.2 | ACSS3 or ACSS2 or ACSS1 | 11013297, 11013297, 10843999, 11150295, 1924964, 2009071, 7341659 Closed in the default model.
MAR04331 | AMP + H+ + propanoyl-CoA → CoA + propinol adenylate | cytosol | 6.2.1.17, 6.2.1.1 | ACSS3 or ACSS2 or ACSS1 | 10843999, 1924964, 2009071, 2884217, 7341659 Closed in the default model.
MAR08078 | H2O + OAA + propanoyl-CoA → 2-methylcitrate + CoA + H+ | cytosol | - | - | -
MAR03800 | 2-oxobutyrate + CoA + NAD+ → CO2 + NADH + propanoyl-CoA | mitochondria | 1.2.7.2 | BCKDHB and DLD and DBT and BCKDHA | 2649080, 283398, 3718468, 9381974 Closed in the default model.
MAR03212 | FAD + propanoyl-CoA → acrylyl-CoA + FADH2 | mitochondria | 1.3.99.3 | ACAD10 or ACADM or ACADS or ACAD8 or ACAD9 or ACADSB or ACAD11 | - Closed in the default model.
MAR03797 | AMP + PPi + propanoyl-CoA → ATP + CoA + propanoate | mitochondria | 6.2.1.17 | ACSS3 or ACSS2 or ACSS1 | 10843999, 11150295, 1924964, 2009071, 7341659 Closed in the default model.
MAR04460 | ATP + H+ + propanoate → PPi + propinol adenylate | mitochondria | 6.2.1.1, 6.2.1.17 | ACSS3 or ACSS2 or ACSS1 | 10843999, 1924964, 2009071, 2884217, 7341659 Closed in the default model.
MAR11486: Formation of 2-Methyl-3-Oxo-Valeryl Coa | 2 propanoyl-CoA → CoA + 2-Methyl-3-Oxo-Valeryl Coenzyme A | mitochondria | 2.3.1.9 | ACAT1 | - Closed in the default model.
MAR11487: Formation of 2-Methyl-3-Oxo-Valerate | H2O + 2-Methyl-3-Oxo-Valeryl Coenzyme A → CoA + H+ + 2-Methyl-3-Oxo-Valerate | mitochondria | - | - | - Closed in the default model.
MAR04105 | H+ + malonyl-CoA → acetyl-CoA + CO2 | cytosol | 4.1.1.9 | MLYCD | 101148, 10455107, 15003260, 4180063, 4731972, 5578610, 9869665
MAR04106 | H+ + malonyl-CoA → acetyl-CoA + CO2 | mitochondria | 4.1.1.9 | MLYCD | 101148, 10455107, 15003260, 4180063, 4731972, 5578610, 9869665
MAR04107 | H+ + malonyl-CoA → acetyl-CoA + CO2 | peroxisome | 4.1.1.9 | MLYCD | 101148, 10455107, 15003260, 4180063, 4731972, 5578610, 9869665
MAR04459 | ATP + H+ + propanoate → PPi + propinol adenylate | cytosol | 6.2.1.1, 6.2.1.17 | ACSS3 or ACSS2 or ACSS1 | 10843999, 1924964, 2009071, 2884217, 7341659 Closed in the default model.
MAR04464 | acetoacetate + H+ → acetone + CO2 | mitochondria | 4.1.1.4 | - | 4076528, 4624981, 963888
MAR04741 | 3-hydroxypropionyl-CoA + H2O → CoA + H+ + hydracrylate | mitochondria | 3.1.2.4 | HIBCH | 10989434, 8188708, 8824301
MAR04497 | hydracrylate + NAD+ → 3-oxopropanoate + H+ + NADH | mitochondria | 1.1.1.59 | DHCR24 | 13672942
MAR04282 | 3-oxopropanoate + CoA + NAD+ → acetyl-CoA + CO2 + NADH | mitochondria | 1.2.1.18, 1.2.1.27 | ALDH6A1 | 10989432, 1527093, 2768248, 4285894 Closed in the default model.
MAR09803 | 2 H+ + malonyl-CoA + NADPH → H2O + NADP+ + 3-oxopropionyl-CoA | mitochondria | - | - | - Closed in the default model.
MAR09804 | 3-hydroxypropionyl-CoA + NADP+ → H+ + NADPH + 3-oxopropionyl-CoA | mitochondria | 1.1.1.- | HSD17B14 or HSD3B7 or DHRS2 or HTATIP2 or RDH10 or MDH1B or RDH12 or CBR4 or CTBP1 or RDH13 or BDH2 or HSD11B1L or SDR9C7 or SDR16C5 or HSD11B2 or SDR42E2 or SDR42E1 or WWOX or AKR1C1 or ADH5 or AKR1B10 or HSD17B11 or AKR1C4 or HSD17B8 or AKR1B15 or RDH14 | - Closed in the default model.
MAR11394: Acetate Coenzyme A Ligase (ADP-Forming) | ATP + CoA + propanoate → ADP + Pi + propanoyl-CoA | cytosol | 6.2.1.13 | ACSS2 | 10843999 Closed in the default model.
MAR11489: Formation of 2-Methyl-3-Hydroxy-Valerate | H+ + NADH + 2-Methyl-3-Oxo-Valerate → NAD+ + 2-Methyl-3-Hydroxy-Valerate | cytosol | - | - | - Closed in the default model.

Genes: ACSS3, ACSS2, ACSS1, ACAD10, ACADM, ACADS, ACAD8, ACAD9, ACADSB, ACAD11, BCKDHB, DLD, DBT, BCKDHA, MLYCD, ALDH6A1, DHCR24, HIBCH, HSD17B14, HSD3B7, DHRS2, HTATIP2, RDH10, MDH1B, RDH12, CBR4, CTBP1, RDH13, BDH2, HSD11B1L, SDR9C7, SDR16C5, HSD11B2, SDR42E2, SDR42E1, WWOX, AKR1C1, ADH5, AKR1B10, HSD17B11, AKR1C4, HSD17B8, AKR1B15, RDH14, ACAT1